One subsystem of Path2Models BMID000000142502, a genome-scale metabolic model of Staphylococcus aureus subsp. aureus (strain ED133): 2 reactions and 3 genes.
The model assigns no subsystems; reactions are grouped by the KEGG pathway of their KEGG reaction, so a group may be only a fragment of its pathway. Arrows are two-way because the pipeline did not curate directions.

reaction | equation | compartment | EC | gene rule | PMID
acetyl-CoA:acetoacetyl-CoA C-acetyltransferase (thioester-hydrolysing, carboxymethyl-forming) | H(+) + CoA + (3S)-3-hydroxy-3-methylglutaryl-CoA(5-) ⇌ acetoacetyl-CoA(4-) + H2O + acetyl-CoA(4-) | intracellular | 2.3.3.10, 4.1.3.5 | SAOV_2590 | -
Acetyl-CoA:acetyl-CoA C-acetyltransferase | CoA + acetoacetyl-CoA(4-) ⇌ 2 acetyl-CoA(4-) | intracellular | 2.3.1.16, 2.3.1.9 | SAOV_0378 or SAOV_0610 | -

Genes: SAOV_0378, SAOV_0610, SAOV_2590

Subsystem: Synthesis and degradation of ketone bodies